Glutathione metabolism in Nitrosococcus halophilus (strain Nc4)
Subsystem of Path2Models BMID000000141133, a genome-scale metabolic model of Nitrosococcus halophilus (strain Nc4). It holds 17 reactions and 25 genes.
The model assigns no subsystems; reactions are grouped by the KEGG pathway of their KEGG reaction, so a group may be only a fragment of its pathway. Arrows are two-way because the pipeline did not curate directions.

reaction | equation | compartment | EC | gene rule | PMID
6-phospho-D-gluconate:NADP+ 2-oxidoreductase (decarboxylating) | CO(2) + D-ribulose 5-phosphate(2-) + NADPH <-> 6-phosphonatooxy-D-gluconate + NADP(+) | intracellular | 1.1.1.-, 1.1.1.44 | Nhal_2849 or MetaCyc_GHH2_1897_MONOMER or MetaCyc_GHH2_2887_MONOMER | -
D-glucose-6-phosphate:NADP+ 1-oxidoreductase | H(+) + 6-O-phosphono-D-glucono-1,5-lactone + NADPH <-> NADP(+) + beta-D-glucose 6-phosphate(2-) | intracellular | 1.1.1.49 | Nhal_2215 or Nhal_2848 or MetaCyc_GHH2_2246_MONOMER or MetaCyc_GHH2_2886_MONOMER | -
Isocitrate:NADP+ oxidoreductase (decarboxylating) | CO(2) + 2-oxoglutarate + NADPH <-> NADP(+) + isocitrate(3-) | intracellular | 1.1.1.42 | Nhal_2539 | -
glutathione:NADP+ oxidoreductase | H(+) + glutathione disulfide(2-) + NADPH <-> NADP(+) + 2 glutathione | intracellular | 1.6.4.2, 1.8.1.7 | Nhal_3170 or MetaCyc_GHH2_3212_MONOMER | -
glutathione:hydrogen-peroxide oxidoreductase | hydrogen peroxide + 2 glutathione <-> glutathione disulfide(2-) + 2 H2O | intracellular | 1.11.1.9 | Nhal_2906 | -
gamma-L-glutamyl-L-cysteine:glycine ligase (ADP-forming) | H(+) + glutathione + ADP + phosphate <-> glycine + ATP + L-gamma-glutamyl-L-cysteinate(1-) | intracellular | 6.3.2.3 | Nhal_0215 or MetaCyc_GHH2_219_MONOMER | -
L-glutamate:L-cysteine gamma-ligase (ADP-forming) | H(+) + L-gamma-glutamyl-L-cysteinate(1-) + ADP + phosphate <-> ATP + L-cysteine zwitterion + L-glutamate | intracellular | 6.3.2.2 | Nhal_3173 or MetaCyc_GHH2_1396_MONOMER or MetaCyc_GHH2_3215_MONOMER | -
L-cysteinylglycine dipeptidase | H2O + L-cysteinylglycine <-> glycine + L-cysteine zwitterion | intracellular | 3.4.11.1, 3.4.11.2, 3.4.11.23, 3.4.13.-, 3.4.13.18, 3.4.13.3 | Nhal_1302 or Nhal_3010 or MetaCyc_GHH2_3048_MONOMER | -
R04951 | H2O + R-S-Cysteinylglycine <-> S-alkyl-L-cysteine + glycine | intracellular | 3.4.11.1, 3.4.11.2, 3.4.11.23, 3.4.13.- | Nhal_1302 or Nhal_3010 | -
(5-Glutamyl)-peptide:amino-acid 5-glutamyltransferase | H2O + R-S-Glutathione <-> H(+) + R-S-Cysteinylglycine + L-glutamate | intracellular | 2.3.2.2 | Nhal_2210 | -
glutathione gamma-glutamylaminopeptidase | H2O + glutathione <-> L-cysteinylglycine + L-glutamate | intracellular | 2.3.2.2, 3.4.11.4, 3.4.19.13 | Nhal_2210 | -
glutathione:L-amino-acid 5-glutamyltransferase | H(+) + an L-amino acid + glutathione <-> 5-L-glutamyl amino acid + L-cysteinylglycine | intracellular | 2.3.2.2 | Nhal_2210 or MetaCyc_GHH2_2241_MONOMER | -
(5-L-Glutamyl)-L-amino-acid 5-glutamyltransferase (cyclizing) | H(+) + an L-amino acid + 5-oxo-L-prolinate <-> 5-L-glutamyl amino acid | intracellular | 2.3.2.4 | - | -
5-oxo-L-proline amidohydrolase (ATP-hydrolysing) | 2 H2O + ATP + 5-oxo-L-prolinate <-> H(+) + ADP + L-glutamate + phosphate | intracellular | 3.5.2.9 | Nhal_0422 or MetaCyc_GHH2_426_MONOMER | -
S-adenosylmethioninamine:spermidine 3-aminopropyltransferase | H(+) + 5'-S-methyl-5'-thioadenosine + spermine(4+) <-> spermidine(3+) + S-adenosylmethioninaminium | intracellular | 2.5.1.16, 2.5.1.22 | Nhal_3392 or MetaCyc_GHH2_3439_MONOMER | -
S-adenosylmethioninamine:putrescine 3-aminopropyltransferase | H(+) + spermidine(3+) + 5'-S-methyl-5'-thioadenosine <-> putrescine + S-adenosylmethioninaminium | intracellular | 2.5.1.16 | Nhal_3392 or MetaCyc_GHH2_3439_MONOMER | -
S-adenosylmethioninamine:cadaverine 3-aminopropyltransferase | H(+) + 5'-S-methyl-5'-thioadenosine + aminopropylcadaverine <-> S-adenosylmethioninaminium + cadaverine | intracellular | 2.5.1.16 | Nhal_3392 | -